One subsystem of AGORA2 Clostridium sp ATCC BAA 442, a genome-scale metabolic model of Clostridium sp ATCC BAA 442, version 2.01: 11 reactions and 17 genes.

1. acetoin dehydrogenase complex, EC 2.3.1.190
   (R)-Acetoin + Coenzyme A + Nicotinamide adenine dinucleotide ⇌ Acetaldehyde + Acetyl-CoA + proton + Nicotinamide adenine dinucleotide - reduced  (cytosol)
   Genes: unknown gene and HMPREF0239_RS18305 and unknown gene and HMPREF0239_RS18300

2. Acetyl-CoA:acetoacetyl-CoA transferase, reversible, EC 2.8.3.8
   Acetoacetyl-CoA + Acetate ⇌ Acetoacetate + Acetyl-CoA  (cytosol)
   Genes: unknown gene and (HMPREF0239_RS02575 or HMPREF0239_RS03805)

3. butyrate---acetoacetate CoA-transferase, EC 2.8.3.9
   Acetoacetate + Butanoyl-CoA ⇌ Acetoacetyl-CoA + Butyrate  (cytosol)
   Genes: HMPREF0239_RS02160 or HMPREF0239_RS02155

4. acetoacetyl-CoA reductase reversible
   Acetoacetyl-CoA + proton + Nicotinamide adenine dinucleotide phosphate - reduced → (S)-3-hydroxybutanoyl-CoA(4-) + Nicotinamide adenine dinucleotide phosphate  (cytosol)
   Genes: HMPREF0239_RS04765 or HMPREF0239_RS19850 or HMPREF0239_RS19030

5. Acetyl-CoA:butyrate-CoA transferase, reversible, EC 2.8.3.8
   Acetate + Butanoyl-CoA ⇌ Acetyl-CoA + Butyrate  (cytosol)
   Genes: (HMPREF0239_RS02575 or HMPREF0239_RS03805) and unknown gene

6. acetyl-CoA: 4-hydroxybutanoate CoA transferase, EC 2.8.3.-
   4-Hydroxybutanoate + Acetyl-CoA ⇌ 4-Hydroxybutyryl-CoA + Acetate  (cytosol)
   Genes: HMPREF0239_RS02045

7. 3-hydroxybutyryl-CoA dehydratase, EC 4.2.1.55
   4-Hydroxybutyryl-CoA ⇌ 3-Butenoyl-CoA + Water  (cytosol)
   Genes: HMPREF0239_RS02020

8. Vinylacetyl-CoA delta3-delta2-isomerase, EC 5.3.3.3
   3-Butenoyl-CoA ⇌ crotonoyl-CoA(4-)  (cytosol)
   Genes: HMPREF0239_RS02020

9. acyl-CoA dehydrogenase (butanoyl-CoA), EC 1.3.8.1
   crotonoyl-CoA(4-) + proton + Nicotinamide adenine dinucleotide - reduced ⇌ Butanoyl-CoA + Nicotinamide adenine dinucleotide  (cytosol)
   Genes: HMPREF0239_RS19855 or HMPREF0239_RS20225 or HMPREF0239_RS22960

10. Phosphate butyryltransferase (EC 2.3.1.19)
   Butanoyl-CoA + hydrogenphosphate ⇌ Butanoyl phosphate + Coenzyme A  (cytosol)
   Genes: HMPREF0239_RS16965

11. Butyrate kinase, reversible, EC 2.7.2.7
   ATP + Butyrate ⇌ ADP + Butanoyl phosphate  (cytosol)
   Genes: HMPREF0239_RS16340 or HMPREF0239_RS16970

Subsystem: Butanoate metabolism